Phenylobacterium-zucineum (paromita98/RECONSTRUCTION-OF-GENOME-SCALE-METABOLIC-MODEL): methyl indole-3-acetate interconversion
Organism: Phenylobacterium zucineum
7 reactions and 4 genes.

1. Retinyl-palmitate palmitohydrolase, EC 3.1.1.1
   H2O + Retinol palmitate <=> H+ + Palmitate + Retinol  (cytosol)
   Genes: NC_011144_1_1052431_1053885 or NC_011144_1_2800436_2801896 or NC_011144_1_3702654_3701326 or NC_011144_1_724861_726276

2. cocaine benzoylhydrolase, EC 3.1.1.1
   H2O + Cocaine <=> H+ + Benzoate + Methyl ecgonine  (cytosol)
   Genes: NC_011144_1_1052431_1053885 or NC_011144_1_2800436_2801896 or NC_011144_1_3702654_3701326 or NC_011144_1_724861_726276

3. Lidocaine amidohydrolase, EC 3.1.1.1
   H2O + Lidocaine <=> H+ + 2,6-DMA + N,N-Diethylglycine  (cytosol)
   Genes: NC_011144_1_1052431_1053885 or NC_011144_1_2800436_2801896 or NC_011144_1_3702654_3701326 or NC_011144_1_724861_726276

4. Monoethylglycinexylidide amidohydrolase, EC 3.1.1.1
   H2O + Monoethylglycinexylidide <=> H+ + 2,6-DMA + N-Ethylglycine  (cytosol)
   Genes: NC_011144_1_1052431_1053885 or NC_011144_1_2800436_2801896 or NC_011144_1_3702654_3701326 or NC_011144_1_724861_726276

5. capecitabine hydrolase, EC 3.1.1.1
   H2O + Capecitabine => CO2 + 5'-Deoxy-5-fluorocytidine + 1-Pentanol  (cytosol)
   Genes: NC_011144_1_1052431_1053885 or NC_011144_1_2800436_2801896 or NC_011144_1_3702654_3701326 or NC_011144_1_724861_726276

6. rxn12028, EC 3.1.1.1
   H2O + Irinotecan <=> H+ + SN-38 + 1,4'-Bipiperidine-1'-carboxylic acid  (cytosol)
   Genes: NC_011144_1_1052431_1053885 or NC_011144_1_2800436_2801896 or NC_011144_1_3702654_3701326 or NC_011144_1_724861_726276

7. rxn12030, EC 3.1.1.1
   H2O + NPC <=> H+ + SN-38 + 4-Amino-1-piperidinecarboxylic acid  (cytosol)
   Genes: NC_011144_1_1052431_1053885 or NC_011144_1_2800436_2801896 or NC_011144_1_3702654_3701326 or NC_011144_1_724861_726276

Genes: NC_011144_1_1052431_1053885, NC_011144_1_2800436_2801896, NC_011144_1_3702654_3701326, NC_011144_1_724861_726276